nicotine biosynthesis in an organism or community that the file does not name
Subsystem of Generated by homology with MetaCyc database (JunGeng/Microbiota-D3), a genome-scale metabolic model of an organism or community that the file does not name. It holds 3 reactions and 3 genes.

- L-aspartate + oxygen -> hydrogen peroxide + 2-iminosuccinate + H+ in the system. L-aspartate oxidase (EC 1.4.3.16), encoded by WP_012741897.1.
- glycerone phosphate + 2-iminosuccinate -> phosphate + quinolinate + 2 H2O in the system. quinolinate synthase (EC 2.5.1.72), encoded by WP_012741896.1.
- 2 H+ + 5-phospho-alpha-D-ribose 1-diphosphate + quinolinate -> CO2 + beta-nicotinate D-ribonucleotide + diphosphate in the system. quinolinate phosphoribosyl transferase (decarboxylating);quinolinate phosphoribosyltransferase (decarboxylating);nicotinate-nucleotide pyrophosphorylase (EC 2.4.2.19), encoded by WP_012741898.1.

Genes: WP_012741897.1, WP_012741898.1, WP_012741896.1